# O-Antigen nucleotide sugar biosynthesis - Pseudonocardia sp. AL041005-10
KEGG pathway psea00541
Organism: Pseudonocardia sp. AL041005-10 (Prokaryotes > Bacteria > Actinomycetota > Pseudonocardia)
Projected from a reference pathway through KEGG orthologs, so not all of it need apply to this organism.
Class: Metabolism > Glycan biosynthesis and metabolism

The O-antigen is a repetitive glycan polymer with a repeat unit of two to six sugar residues, and comprises the outermost and immunogenic domain of the lipopolysaccharide (map00540). Most of the sugar residues are derived from nucleotide sugars and the genes for their biosynthesis seem to be well conserved among Gram-negative bacterial species. They include UDP-sugars synthesized from Glc-1P via UDP-Glc or from GlcNAc-1P via UDP-GlcNAc, GDP-sugars synthesized from Fru-6P via GDP-Man, and dTDP-sugars and CDP-sugars synthesized from Glc-1P via dTDP-Glc and CDP-Glc, respectively. CMP-sugars are also synthesized from UDP-GlcNAc. The O-antigen nucleotide sugar biosynthesis genes often form gene clusters with glycosyltransferase genes and other processing genes such as for translocation and polymerization.

[dTDP-6-deoxy-L-Tal biosynthesis, Glc-1P => dTDP-6-deoxy-L-Tal (module M01022, partly present)]
1) D-Glucose 1-phosphate => dTDP-glucose. dTTP + D-Glucose 1-phosphate <=> Diphosphate + dTDP-glucose (R02328, EC 2.7.7.24). Catalysed by glucose-1-phosphate thymidylyltransferase: WY02_09880.
2) dTDP-glucose => dTDP-4-oxo-6-deoxy-D-glucose. Reaction R06513. No gene is listed for this step.
3) dTDP-4-oxo-6-deoxy-D-glucose <=> dTDP-4-dehydro-beta-L-rhamnose (R06514, EC 5.1.3.13). Catalysed by dTDP-4-dehydrorhamnose 3,5-epimerase: WY02_09900, WY02_10045.
4) dTDP-4-dehydro-beta-L-rhamnose => dTDP-6-deoxy-beta-L-talose. Reaction R10190 or R02776. No gene is listed for this step.

[Further reactions]
* UDP-N-acetyl-alpha-D-glucosamine => UDP-2-acetamido-2,6-dideoxy-beta-L-arabino-hexos-4-ulose. UDP-N-acetyl-alpha-D-glucosamine <=> UDP-2-acetamido-2,6-dideoxy-beta-L-arabino-hexos-4-ulose + H2O (R09697, EC 4.2.1.115). Catalysed by UDP-N-acetylglucosamine 4,6-dehydratase: WY02_17025.
* UDP-glucose => UDP-glucuronate. UDP-glucose + H2O + 2 NAD+ <=> UDP-glucuronate + 2 NADH + 2 H+ (R00286, EC 1.1.1.22). Catalysed by UDPglucose 6-dehydrogenase: WY02_09860.
* D-Glucose 1-phosphate <=> CDP-glucose. CTP + D-Glucose 1-phosphate <=> Diphosphate + CDP-glucose (R00956, EC 2.7.7.33). Catalysed by glucose-1-phosphate cytidylyltransferase: WY02_10020, WY02_20625.
* GDP-4-dehydro-6-deoxy-D-mannose => GDP-4-amino-4,6-dideoxy-alpha-D-mannose. GDP-4-amino-4,6-dideoxy-alpha-D-mannose + 2-Oxoglutarate <=> GDP-4-dehydro-6-deoxy-D-mannose + L-Glutamate (R10460, EC 2.6.1.102). Catalysed by perosamine synthetase: WY02_00365.
* UDP-N-acetyl-alpha-D-glucosamine <=> UDP-N-acetyl-D-mannosamine (R00420, EC 5.1.3.14). Catalysed by UDP-N-acetylglucosamine 2-epimerase (non-hydrolysing): WY02_15800.

[Other genes on the map]
* WY02_14055: NAD-dependent epimerase [K01784; EC 5.1.3.2]
* WY02_13205: NAD-dependent dehydratase [K01784; EC 5.1.3.2]
* WY02_16940: UDP-glucose 4-epimerase [K01784; EC 5.1.3.2]
* WY02_06200: UDP-glucose 4-epimerase [K01784; EC 5.1.3.2]
* WY02_17085: UDP-galactopyranose mutase [K01854; EC 5.4.99.9]
* WY02_11475: mannose-6-phosphate isomerase [K01809; EC 5.3.1.8]
* manB (WY02_11485): phosphomannomutase [K01840; EC 5.4.2.8]

[Compounds on the reference map, across all species]
UDP-glucose; UDP-N-acetyl-alpha-D-glucosamine; UDP-alpha-D-galactose; D-Fructose 6-phosphate; GDP-mannose; D-Glucose 1-phosphate; CMP-N-acetylneuraminate; UDP-glucuronate; UDP-N-acetyl-D-galactosamine; N-Acetylneuraminate; D-Mannose 6-phosphate; GDP-L-fucose; CDP-glucose; UDP-D-galacturonate; D-Mannose 1-phosphate; N-Acetyl-D-mannosamine; dTDP-4-dehydro-beta-L-rhamnose; dTDP-glucose; UDP-N-acetyl-D-mannosamine; CDP-4-dehydro-6-deoxy-D-glucose; GDP-4-dehydro-6-deoxy-D-mannose; CDP-abequose; UDP-L-iduronate; GDP-6-deoxy-D-talose; GDP-6-deoxy-D-mannose; dTDP-6-deoxy-beta-L-talose; dTDP-L-rhamnose; CDP-3,6-dideoxy-D-glucose; CDP-3,6-dideoxy-D-mannose; UDP-alpha-D-galactofuranose; dTDP-4-amino-4,6-dideoxy-D-glucose; CDP-4-dehydro-3,6-dideoxy-D-glucose; dTDP-4-amino-4,6-dideoxy-D-galactose; N-Acetyl-alpha-D-glucosamine 1-phosphate; UDP-N-acetyl-2-amino-2-deoxy-D-glucuronate; UDP-2-acetamido-4-dehydro-2,6-dideoxyglucose; UDP-2-acetamido-4-amino-2,4,6-trideoxy-alpha-D-glucose; dTDP-4-acetamido-4,6-dideoxy-D-glucose; UDP-N-acetyl-D-mannosaminouronate; dTDP-D-fucose; dTDP-4-oxo-6-deoxy-D-glucose; dTDP-3-oxo-6-deoxy-D-glucose; dTDP-3-amino-3,6-dideoxy-D-glucose; UDP-N-acetyl-D-galactosaminuronic acid; CDP-4-dehydro-3,6-dideoxy-D-glucose epimer; CDP-ascarylose; UDP-2,3-diacetamido-2,3-dideoxy-alpha-D-glucuronate; UDP-2,3-diacetamido-2,3-dideoxy-alpha-D-mannuronate; UDP-2-acetamido-2,6-dideoxy-beta-L-arabino-hexos-4-ulose; dTDP-3-amino-3,6-dideoxy-alpha-D-galactopyranose; dTDP-3-dehydro-6-deoxy-alpha-D-galactopyranose; UDP-4-amino-4,6-dideoxy-N-acetyl-beta-L-altrosamine; UDP-2,4-bis(acetamido)-2,4,6-trideoxy-beta-L-altropyranose; 2,4-Bis(acetamido)-2,4,6-trideoxy-beta-L-altropyranose; Pseudaminic acid; CMP-pseudaminic acid; dTDP-3-acetamido-3,6-dideoxy-alpha-D-galactopyranose; UDP-2-acetamido-3-amino-2,3-dideoxy-alpha-D-glucuronate; UDP-2-acetamido-2-deoxy-alpha-D-ribo-hex-3-uluronate; dTDP-4-acetamido-4,6-dideoxy-alpha-D-galactose; GDP-4-dehydro-3,6-dideoxy-alpha-D-mannose; GDP-beta-L-colitose; GDP-4-amino-4,6-dideoxy-alpha-D-mannose; GDP-4-acetamido-4,6-dideoxy-alpha-D-mannose; dTDP-alpha-D-fucofuranose; UDP-2-acetamido-2,6-dideoxy-beta-L-talose; UDP-2-acetamido-2,6-dideoxy-beta-L-lyxo-4-hexulose; UDP-N-acetyl-beta-L-fucosamine; UDP-2-acetamido-2-deoxy-alpha-D-galacturonamide; UDP-2,3-dideoxy-2-acetamido-3-acetamidino-alpha-D-mannuronic acid; UDP-2-acetamido-4-(D-alanylamino)-2,4,6-trideoxy-alpha-D-glucopyranose; UDP-2-acetamido-4-(D-alanylamino)-2,4,6-trideoxy-alpha-D-mannopyranose; 2-Acetamido-4-(D-alanylamino)-2,4,6-trideoxy-D-mannopyranose; 5-N-Acetyl-7-N-(D-alanyl)-legionaminic acid; CMP-5-N-acetyl-7-N-(D-alanyl)-legionaminic acid; UDP-2,4-diacetamido-2,4,6-trideoxy-beta-L-idose; UDP-2,4-diacetamido-2,4,6-trideoxy-beta-L-gulose; 2,4-Diacetamido-2,4,6-trideoxy-beta-L-gulose; 5,7-Diacetamido-3,5,7,9-tetradeoxy-L-glycero-D-galacto-non-2-ulosonic acid; CMP-5,7-diacetamido-3,5,7,9-tetradeoxy-L-glycero-D-galacto-non-2-ulosonic acid; dTDP-3-acetamido-3,6-dideoxy-alpha-D-glucose; UDP-2-acetamido-2,6-dideoxy-beta-L-mannose; UDP-2-acetamido-2,6-dideoxy-beta-L-glucose; UDP-2-acetamido-2,6-dideoxy-alpha-D-galactose; UDP-2-acetamido-2,6-dideoxy-alpha-D-glucose; UDP-2,6-dideoxy-2-acetamidino-beta-L-galactose; UDP-4-amino-4,6-dideoxy-N-acetyl-beta-L-idosamine; GDP-N-formyl-alpha-D-perosamine; UDP-2-acetamido-4-amino-2,4,6-trideoxy-D-galactose; UDP-2-acetamido-2-deoxy-L-altruronic acid

[Related pathways]
* Amino sugar and nucleotide sugar metabolism
